One subsystem of AGORA2 Pseudomonas putida HB3267, a genome-scale metabolic model of Pseudomonas putida HB3267, version 2.01: 8 reactions and 11 genes.
Reactions are grouped by the subsystem they have in other AGORA2 strains.

reaction | equation | compartment | EC | gene rule | PMID
N-Acetylglucosamine 2-Epimerase | N-acetyl-D-glucosamine <-> N-acetyl-D-mannosamine | cytoplasm | 5.1.3.8 | B479_RS05425 | -
UDP-N-acetyl-D-glucosamine 2-epimerase (Hydrolysis) | H2O + UDP-N-acetyl-alpha-D-glucosamine(2-) <-> N-acetyl-D-mannosamine + H+ + UDP | cytoplasm | 3.2.1.183, 5.1.3.14, 5.1.3.7 | B479_RS07085 or B479_RS07040 | -
Glutamine-Fructose-6-Phosphate Transaminase | D-Fructose 6-phosphate + L-glutamine -> D-Glucosamine 6-phosphate + L-glutamate | cytoplasm | 2.6.1.16 | 1215088.3.29.peg | -
UDP-N-Acetylglucosamine Diphosphorylase | N-Acetyl-D-glucosamine 1-phosphate + H+ + UTP -> Diphosphate + UDP-N-acetyl-alpha-D-glucosamine(2-) | cytoplasm | 2.7.7.23 | 1215088.3.31_5_4.peg | -
UDP-N-acetylglucosamine 2-epimerase | UDP-N-acetyl-alpha-D-glucosamine(2-) <-> UDP-N-acetyl-D-mannosamine | cytoplasm | 5.1.3.14 | B479_RS07085 or B479_RS07040 | -
UDP-N-Acetylglucosamine 4-Epimerase | UDP-N-acetyl-alpha-D-glucosamine(2-) <-> UDP-N-acetyl-D-galactosamine(2-) | cytoplasm | 5.1.3.7 | B479_RS13765 or B479_RS07050 or B479_RS03030 or B479_RS14965 | -
UDP-N-acetylglucosamine acyltransferase | (R)-3-Hydroxytetradecanoyl-[acyl-carrier protein] + UDP-N-acetyl-alpha-D-glucosamine(2-) <-> acyl carrier protein + UDP-3-O-(3-hydroxytetradecanoyl)-N-acetylglucosamine | cytoplasm | 2.3.1.129 | B479_RS06135 | -
UDP-N-acetylglucosamine 1-carboxyvinyltransferase (EC 2.5.1.7) | Phosphoenolpyruvate + UDP-N-acetyl-alpha-D-glucosamine(2-) <-> phosphate + UDP-N-acetyl-3-O-(1-carboxyvinyl)-D-glucosamine | cytoplasm | 2.5.1.7 | B479_RS05200 | -

Genes: B479_RS05425, 1215088.3.29.peg, B479_RS07085, B479_RS07040, B479_RS13765, B479_RS07050, B479_RS03030, B479_RS14965, B479_RS06135, B479_RS05200, 1215088.3.31_5_4.peg

Subsystem: Aminosugar metabolism